One subsystem of A. oryzae genome-scale model (opencobra/cobratoolbox), a genome-scale metabolic model of an organism or community that the file does not name: 30 reactions and 23 genes.

reaction | equation | compartment | EC | gene rule | PMID
Mannitol-1-phosphatase | H2O_H2O + D-mannitol 1-phosphate_C6H15O9P => D-mannitol_C6H14O6 + phosphate_H3O4P | cytosol | 3.1.3.22 | - | -
D-mannonate oxidoreductase | D-mannitol_C6H14O6 + NAD(+)_C21H27N7O14P2 <=> D-fructose_C6H12O6 + NADH_C21H29N7O14P2 | cytosol | 1.1.1.67 | AO090011000230 | -
Hexokinase | ATP_C10H16N5O13P3 + D-fructose_C6H12O6 => ADP_C10H15N5O10P2 + beta-D-fructofuranose 6-phosphate_C6H13O9P | cytosol | 2.7.1.1 | AO090001000710 | -
Mannose-6-phosphate isomerase | D-mannose 6-phosphate_C6H13O9P <=> beta-D-fructofuranose 6-phosphate_C6H13O9P | cytosol | 5.3.1.8 | AO090011000454 | -
Mannose-6-phosphate isomerase | D-mannose 6-phosphate_C6H13O9P <=> beta-D-fructofuranose 6-phosphate_C6H13O9P | cytosol | 5.3.1.8 | AO090012000554 | -
Mannose-6-phosphate isomerase | D-mannose 6-phosphate_C6H13O9P <=> beta-D-fructofuranose 6-phosphate_C6H13O9P | cytosol | 5.3.1.8 | AO090023000719 | -
Mannitol-1-phosphate dehydrogenase | D-mannitol 1-phosphate_C6H15O9P + NAD(+)_C21H27N7O14P2 <=> beta-D-fructofuranose 6-phosphate_C6H13O9P + NADH_C21H29N7O14P2 | cytosol | 1.1.1.17 | AO090011000576 | -
6-phosphofructo-2-kinase | ATP_C10H16N5O13P3 + beta-D-fructofuranose 6-phosphate_C6H13O9P => ADP_C10H15N5O10P2 + D-fructose 2,6-bisphosphate_C6H14O12P2 | cytosol | 2.7.1.105 | AO090012000976 | -
Fructose-2,6-bisphosphatase | D-fructose 2,6-bisphosphate_C6H14O12P2 + H2O_H2O => beta-D-fructofuranose 6-phosphate_C6H13O9P + phosphate_H3O4P | cytosol | 3.1.3.46 | AO090005000444 | -
6-phosphofructo-2-kinase | ATP_C10H16N5O13P3 + beta-D-fructofuranose 6-phosphate_C6H13O9P => ADP_C10H15N5O10P2 + D-fructose 2,6-bisphosphate_C6H14O12P2 | cytosol | 2.7.1.105 | AO090701000027 | -
GDP-mannose pyrophosphorylase | GDP_C10H15N5O11P2 + D-mannose 1-phosphate_C6H13O9P <=> GDP-mannose_C16H25N5O16P2 + phosphate_H3O4P | cytosol | 2.7.7.22 | AO090003000189 | -
UDP-glucose glycoprotein glucosyltransferase | GDP-mannose_C16H25N5O16P2 => GDP_C10H15N5O11P2 + mannans_C6H10O5 | cytosol | 2.4.1.- | AO090011000515 | -
UDP-glucose glycoprotein glucosyltransferase | GDP-mannose_C16H25N5O16P2 => 1,4-beta-D-mannan + GDP_C10H15N5O11P2 | cytosol | 2.4.1.- | AO090011000515 | -
Endo-1,4-beta-mannosidase | 1,4-beta-D-mannan => D-mannose_C6H12O6 | cytosol | 3.2.1.78 | AO090038000444 | -
Hexokinase | ATP_C10H16N5O13P3 + D-mannose_C6H12O6 => ADP_C10H15N5O10P2 + D-mannose 6-phosphate_C6H13O9P | cytosol | 2.7.1.1 | AO090001000710 | -
Phosphomannomutase | D-mannose 1-phosphate_C6H13O9P <=> D-mannose 6-phosphate_C6H13O9P | cytosol | 5.4.2.8 | AO090003000030 | -
Hexokinase | ATP_C10H16N5O13P3 + D-mannose_C6H12O6 => ADP_C10H15N5O10P2 + D-mannose 6-phosphate_C6H13O9P | cytosol | 2.7.1.1 | AO090003001508 | -
Hexokinase | ATP_C10H16N5O13P3 + D-mannose_C6H12O6 => ADP_C10H15N5O10P2 + D-mannose 6-phosphate_C6H13O9P | cytosol | 2.7.1.1 | AO090005000003 | -
Hexokinase | ATP_C10H16N5O13P3 + D-mannose_C6H12O6 => ADP_C10H15N5O10P2 + D-mannose 6-phosphate_C6H13O9P | cytosol | 2.7.1.1 | AO090005000083 | -
Hexokinase | ATP_C10H16N5O13P3 + D-mannose_C6H12O6 => ADP_C10H15N5O10P2 + D-mannose 6-phosphate_C6H13O9P | cytosol | 2.7.1.1 | AO090012000259 | -
Endo-1,4-beta-mannosidase | 1,4-beta-D-mannan => D-mannose_C6H12O6 | cytosol | 3.2.1.78 | AO090010000122 | -
D-Sorbitol dehydrogenase (acceptor) | NADH_C21H29N7O14P2 + L-sorbose_C6H12O6 => NAD(+)_C21H27N7O14P2 + D-sorbitol_C6H14O6 | cytosol | 1.1.99.21 | AO090001000619 | -
Sorbitol dehydrogenase | NAD(+)_C21H27N7O14P2 + D-sorbitol_C6H14O6 => D-fructose_C6H12O6 + NADH_C21H29N7O14P2 | cytosol | 1.1.1.14 | AO090038000631 | -
Hexokinase | ATP_C10H16N5O13P3 + D-fructose_C6H12O6 => ADP_C10H15N5O10P2 + beta-D-fructofuranose 6-phosphate_C6H13O9P | cytosol | 2.7.1.1 | AO090003001508 | -
Hexokinase | ATP_C10H16N5O13P3 + D-fructose_C6H12O6 => ADP_C10H15N5O10P2 + beta-D-fructofuranose 6-phosphate_C6H13O9P | cytosol | 2.7.1.1 | AO090005000003 | -
Hexokinase | ATP_C10H16N5O13P3 + D-fructose_C6H12O6 => ADP_C10H15N5O10P2 + beta-D-fructofuranose 6-phosphate_C6H13O9P | cytosol | 2.7.1.1 | AO090005000083 | -
Hexokinase | ATP_C10H16N5O13P3 + D-fructose_C6H12O6 => ADP_C10H15N5O10P2 + beta-D-fructofuranose 6-phosphate_C6H13O9P | cytosol | 2.7.1.1 | AO090012000259 | -
Sorbitol dehydrogenase | NAD(+)_C21H27N7O14P2 + D-sorbitol_C6H14O6 => D-fructose_C6H12O6 + NADH_C21H29N7O14P2 | cytosol | 1.1.1.14 | AO090020000647 | -
Sorbitol dehydrogenase | NAD(+)_C21H27N7O14P2 + D-sorbitol_C6H14O6 => D-fructose_C6H12O6 + NADH_C21H29N7O14P2 | cytosol | 1.1.1.14 | AO090701000411 | -
Mannose-1-phosphate guanylyltransferase | GTP_C10H16N5O14P3 + D-mannose 1-phosphate_C6H13O9P => GDP-mannose_C16H25N5O16P2 + diphosphate_H4O7P2 | cytosol | 2.7.7.13 | AO090003001069 | -

Genes: AO090001000619, AO090011000454, AO090012000554, AO090023000719, AO090001000710, AO090003001508, AO090005000003, AO090005000083, AO090012000259, AO090011000576, AO090011000230, AO090012000976, AO090701000027, AO090005000444, AO090003000030, AO090003001069, AO090003000189, AO090011000515, AO090038000631, AO090020000647, AO090701000411, AO090038000444, AO090010000122

Subsystem: Mannose/Mannitol, Fructose and Sorbose/Sorbitol metabolism